1167_or_mb1_mdr_rdr_dp_mb2_lib_bz_fix (JorgeAEP/JorgeEspejel_MasterThesis): Citric Acid Cycle
Organism: an organism or community that the file does not name
16 reactions and 16 genes.
The model file names no subsystems; reactions are grouped by the subsystem or pathway that their identifiers have in BiGG, VMH, KEGG or MetaCyc, so a group may be only a fragment of its pathway.

1. Oxoglutarate dehydrogenase (dihydrolipoamide S-succinyltransferase), EC 2.3.1.61
   CoA + S Succinyldihydrolipoamide → Dihydrolipoamide + Succinyl-CoA  (cytosol)
   Genes: BDLOJB_02732

2. Succinyl-CoA synthetase (ADP-forming), EC 6.2.1.5
   ATP + CoA + Succinate ⇌ ADP + Phosphate + Succinyl-CoA  (cytosol)
   Genes: BDLOJB_04893 or (BDLOJB_03867 and BDLOJB_04893)

3. FRD, EC 1.3.5.1
   FADH2 + Fumarate → FAD + Succinate  (cytosol)
   Genes: BDLOJB_02888

4. Fumarate reductase, EC 1.3.99.1
   2-Demethylmenaquinol 8 + Fumarate → 2-Demethylmenaquinone 8 + Succinate  (cytosol)
   Genes: BDLOJB_02888

5. Fumarase, EC 4.2.1.2
   Fumarate + H2O ⇌ L-Malate  (cytosol)
   Genes: BDLOJB_01072 or BDLOJB_02391

6. Malate dehydrogenase, EC 1.1.1.299, 1.1.1.37
   L-Malate + NAD+ ⇌ H+ + NADH + Oxaloacetate  (cytosol)
   Genes: BDLOJB_03958

7. Citrate synthase, EC 2.3.3.1, 2.3.3.16, 2.3.3.3
   Acetyl-CoA + H2O + Oxaloacetate → Citrate + CoA + H+  (cytosol)
   Genes: BDLOJB_01829 or BDLOJB_01830

8. Aconitate hydratase, EC 4.2.1.3
   Citrate ⇌ Isocitrate  (cytosol)
   Genes: BDLOJB_03550 or BDLOJB_03551

9. Aconitase (half-reaction B, Isocitrate hydro-lyase), EC 4.2.1.3
   Cis-Aconitate + H2O ⇌ Isocitrate  (cytosol)
   Genes: BDLOJB_03550

10. Isocitrate dehydrogenase (NADP), EC 1.1.1.42
   Isocitrate + NADP+ ⇌ 2-Oxoglutarate + CO2 + NADPH  (cytosol)
   Genes: BDLOJB_03883

11. 2-Oxogluterate dehydrogenase, EC 1.2.1.52, 1.2.4.2, 1.8.1.4, 2.3.1.61
   2-Oxoglutarate + CoA + NAD+ → CO2 + NADH + Succinyl-CoA  (cytosol)
   Genes: BDLOJB_02733 or (BDLOJB_02732 and BDLOJB_02733) or (BDLOJB_02732 and BDLOJB_02733 and BDLOJB_03829)

12. Aconitase (half-reaction A, Citrate hydro-lyase), EC 4.2.1.3
   Citrate ⇌ Cis-Aconitate + H2O  (cytosol)
   Genes: BDLOJB_03550

13. Malate dehydrogenase (ubiquinone 8 as acceptor)
   L-Malate + Ubiquinone-8 → Oxaloacetate + Ubiquinol-8  (cytosol)
   Genes: BDLOJB_04226

14. Malate dehydrogenase (menaquinone 8 as acceptor)
   L-Malate + Menaquinone 8 → Menaquinol 8 + Oxaloacetate  (cytosol)
   Genes: BDLOJB_04226

15. Fumarate reductase
   Fumarate + Menaquinol 8 → Menaquinone 8 + Succinate  (cytosol)
   Genes: BDLOJB_02888

16. Succinate dehydrogenase, EC 1.3.5.1
   FADH2 + Fumarate → FAD + Succinate  (cytosol)
   Genes: BDLOJB_02888 or BDLOJB_03887

Genes: BDLOJB_03550, BDLOJB_03551, BDLOJB_02733, BDLOJB_02732, BDLOJB_03829, BDLOJB_01829, BDLOJB_01830, BDLOJB_02888, BDLOJB_01072, BDLOJB_02391, BDLOJB_03883, BDLOJB_03958, BDLOJB_04226, BDLOJB_03887, BDLOJB_04893, BDLOJB_03867